One subsystem of Path2Models BMID000000141899, a genome-scale metabolic model of Clostridium sp. (strain SY8519): 29 reactions and 32 genes.
The model assigns no subsystems; reactions are grouped by the KEGG pathway of their KEGG reaction, so a group may be only a fragment of its pathway. Arrows are two-way because the pipeline did not curate directions.

- H2O + D-glyceraldehyde 3-phosphate + L-tryptophan zwitterion <-> L-serine + (1S,2R)-1-C-(indol-3-yl)glycerol 3-phosphate(2-) in the intracellular. L-serine hydro-lyase [adding 1-C-(indol-3-yl)glycerol 3-phosphate; L-tryptophan and glyceraldehyde-3-phosphate-forming] (EC 4.2.1.20), encoded by CXIVA_22050 or CXIVA_22060.
- indole + D-glyceraldehyde 3-phosphate <-> (1S,2R)-1-C-(indol-3-yl)glycerol 3-phosphate(2-) in the intracellular. (1S,2R)-1-C-(indol-3-yl)glycerol 3-phosphate D-glyceraldehyde-3-phosphate-lyase (EC 4.1.2.8, 4.2.1.20), encoded by CXIVA_22060 or MetaCyc_GHDR_2257_MONOMER.
- H(+) + 1-(2-carboxylatophenylamino)-1-deoxy-D-ribulose 5-phosphate(3-) <-> CO(2) + H2O + (1S,2R)-1-C-(indol-3-yl)glycerol 3-phosphate(2-) in the intracellular. 1-(2-Carboxyphenylamino)-1-deoxy-D-ribulose-5-phosphate carboxy-lyase(cyclizing) (EC 4.1.1.48), encoded by CXIVA_22040 or MetaCyc_GHDR_2255_MONOMER.
- H(+) + prephenate <-> CO(2) + H2O + keto-phenylpyruvate in the intracellular. prephenate hydro-lyase (decarboxylating; phenylpyruvate-forming) (EC 1.3.1.12, 4.2.1.51, 4.2.1.91), encoded by CXIVA_20390.
- H(+) + L-arogenate(1-) <-> CO(2) + H2O + L-phenylalanine in the intracellular. L-arogenate hydro-lyase (decarboxylating; L-phenylalanine-forming) (EC 4.2.1.51, 4.2.1.91), encoded by CXIVA_20390.
- prephenate + NAD(+) <-> NADH(2-) + CO(2) + 3-(4-hydroxyphenyl)pyruvate in the intracellular. Prephenate:NAD+ oxidoreductase(decarboxylating) (EC 1.3.1.12, 1.3.1.43, 1.3.1.52), encoded by CXIVA_23800 or MetaCyc_GHDR_2432_MONOMER.
- 2-oxoglutarate + L-tyrosine zwitterion <-> 3-(4-hydroxyphenyl)pyruvate + L-glutamate in the intracellular. L-tyrosine:2-oxoglutarate aminotransferase (EC 2.6.1.1, 2.6.1.5, 2.6.1.57, 2.6.1.9), encoded by CXIVA_08910 or CXIVA_19770 or CXIVA_16580.
- CO(2) + 3-(4-hydroxyphenyl)pyruvate + NADPH <-> NADP(+) + prephenate in the intracellular. Prephenate:NADP+ oxidoreductase(decarboxylating) (EC 1.3.1.13, 1.3.1.43), encoded by CXIVA_23800 or MetaCyc_GHDR_2432_MONOMER.
- H(+) + NADPH + 3-Dehydroshikimate <-> NADP(+) + shikimate in the intracellular. Shikimate:NADP+ 3-oxidoreductase (EC 1.1.1.25, 1.1.1.282), encoded by CXIVA_24360.
- H(+) + 3-phosphoshikimate + ADP <-> ATP + shikimate in the intracellular. ATP:shikimate 3-phosphotransferase (EC 2.7.1.71), encoded by CXIVA_11710 or CXIVA_24340.
- 3-Dehydroshikimate + pyrroloquinoline quinol(3-) <-> pyrroloquinoline quinone + shikimate in the intracellular. Shikimate:pyrroloquinoline-quinone 3-oxidoreductase (EC 1.1.5.8, 1.1.99.25), encoded by CXIVA_24360.
- H(+) + NADH(2-) + 3-Dehydroshikimate <-> shikimate + NAD(+) in the intracellular. shikimate:NAD+ 3-oxidoreductase (EC 1.1.1.-, 1.1.1.25, 1.1.1.282), encoded by CXIVA_24360.
- H2O + NAD(+) + L-phenylalanine <-> H(+) + NADH(2-) + NH4(+) + keto-phenylpyruvate in the intracellular. L-phenylalanine:NAD+ oxidoreductase (deaminating) (EC 1.4.1.20, 1.4.1.9), encoded by CXIVA_08910 or CXIVA_16580 or CXIVA_19770.
- H(+) + anthranilate + H2O + pyruvate <-> NH4(+) + chorismate(2-) in the intracellular. chorismate pyruvate-lyase (amino-accepting; anthranilate-forming) (EC 4.1.3.27), encoded by CXIVA_10730 or CXIVA_22020 or CXIVA_22030.
- chorismate(2-) + phosphate <-> 5-O-(1-carboxylatovinyl)-3-phosphonatoshikimate in the intracellular. 5-O-(1-Carboxyvinyl)-3-phosphoshikimate phosphate-lyase (chorismate-forming) (EC 4.2.3.5), encoded by CXIVA_21820.
- 3-phosphoshikimate + phosphoenolpyruvate <-> 5-O-(1-carboxylatovinyl)-3-phosphonatoshikimate + phosphate in the intracellular. Phosphoenolpyruvate:3-phosphoshikimate 5-O-(1-carboxyvinyl)-transferase (EC 2.5.1.19), encoded by CXIVA_08860.
- H(+) + anthranilate + pyruvate + L-glutamate <-> chorismate(2-) + L-glutamine zwitterion in the intracellular. Chorismate pyruvate-lyase (amino-accepting) (EC 4.1.3.27), encoded by CXIVA_10730 or CXIVA_22020 or CXIVA_22030 or MetaCyc_GHDR_2253_MONOMER.
- chorismate(2-) <-> prephenate in the intracellular. Chorismate pyruvatemutase (EC 5.4.99.5), encoded by CXIVA_02070 or CXIVA_20390 or MetaCyc_GHDR_2397_MONOMER.
- H2O + dioxygen + L-phenylalanine <-> NH4(+) + keto-phenylpyruvate + hydrogen peroxide in the intracellular. L-Phenylalanine:oxygen oxidoreductase (deaminating) (EC 1.4.3.2), encoded by CXIVA_08910 or CXIVA_16580 or CXIVA_19770.
- H(+) + H2O + dioxygen + L-tyrosine zwitterion <-> H(+) + NH4(+) + 3-(4-hydroxyphenyl)pyruvate + hydrogen peroxide in the intracellular. L-Tyrosine:oxygen oxidoreductase (deaminating) (EC 1.4.3.2), encoded by CXIVA_08910 or CXIVA_16580 or CXIVA_19770.
- pyruvate + L-tyrosine zwitterion <-> 3-(4-hydroxyphenyl)pyruvate + L-alanine zwitterion in the intracellular. L-tyrosine:pyruvate aminotransferase (EC 2.6.1.58), encoded by CXIVA_08910 or CXIVA_16580 or CXIVA_19770.
- pyruvate + L-phenylalanine <-> keto-phenylpyruvate + L-alanine zwitterion in the intracellular. L-phenylalanine:pyruvate aminotransferase (EC 2.6.1.58), encoded by CXIVA_08910 or CXIVA_16580 or CXIVA_19770.
- 2-oxoglutarate + L-phenylalanine <-> keto-phenylpyruvate + L-glutamate in the intracellular. L-Phenylalanine:2-oxoglutarate aminotransferase (EC 2.6.1.1, 2.6.1.24, 2.6.1.42, 2.6.1.5, 2.6.1.57, 2.6.1.58, 2.6.1.60, 2.6.1.7, 2.6.1.9), encoded by CXIVA_16580 or CXIVA_08910 or CXIVA_19770.
- H2O + L-tryptophan zwitterion <-> indole + L-serine in the intracellular. L-serine hydro-lyase (adding indole; L-tryptophan-forming) (EC 4.2.1.122, 4.2.1.20), encoded by CXIVA_22050 or CXIVA_22060 or MetaCyc_GHDR_2256_MONOMER.
- H2O + D-erythrose 4-phosphate(2-) + phosphoenolpyruvate <-> 7-phospho-2-dehydro-3-deoxy-D-arabino-heptonate + phosphate in the intracellular. Phosphoenolpyruvate:D-erythrose-4-phosphate C-(1-carboxyvinyl)transferase (phosphate hydrolysing, 2-carboxy-2-oxoethyl-forming) (EC 2.5.1.54, 4.1.2.15), encoded by CXIVA_12380 or CXIVA_23790 or CXIVA_24370 or MetaCyc_GHDR_1276_MONOMER.
- (-)-3-dehydroquinate + phosphate <-> 7-phospho-2-dehydro-3-deoxy-D-arabino-heptonate in the intracellular. 2-Dehydro-3-deoxy-D-arabino-heptonate 7-phosphate phosphate-lyase (cyclyzing) (EC 4.2.3.4, 4.6.1.3), encoded by CXIVA_17540 or MetaCyc_GHDR_1798_MONOMER.
- anthranilate + 5-phosphoribosyl diphosphate <-> diphosphate(3-) + N-(5-phosphonato-beta-D-ribosyl)anthranilate in the intracellular. N-(5-Phospho-D-ribosyl)anthranilate:pyrophosphate phosphoribosyl-transferase (EC 2.4.2.18), encoded by CXIVA_06820 or MetaCyc_GHDR_706_MONOMER.
- N-(5-phosphonato-beta-D-ribosyl)anthranilate <-> 1-(2-carboxylatophenylamino)-1-deoxy-D-ribulose 5-phosphate(3-) in the intracellular. N-(5-Phospho-beta-D-ribosyl)anthranilate ketol-isomerase (EC 5.3.1.24), encoded by CXIVA_22050 or MetaCyc_GHDR_2256_MONOMER.
- H2O + 3-Dehydroshikimate <-> (-)-3-dehydroquinate in the intracellular. 3-Dehydroquinate hydro-lyase (EC 4.2.1.10), encoded by CXIVA_24350.

Genes: CXIVA_22050, CXIVA_22060, CXIVA_08910, CXIVA_19770, CXIVA_16580, CXIVA_12380, CXIVA_23790, CXIVA_24370, MetaCyc_GHDR_1276_MONOMER, CXIVA_21820, MetaCyc_GHDR_2257_MONOMER, MetaCyc_GHDR_2256_MONOMER, CXIVA_22040, MetaCyc_GHDR_2255_MONOMER, CXIVA_06820, MetaCyc_GHDR_706_MONOMER, CXIVA_10730, CXIVA_22020, CXIVA_22030, MetaCyc_GHDR_2253_MONOMER, CXIVA_02070, CXIVA_20390, MetaCyc_GHDR_2397_MONOMER, CXIVA_23800, MetaCyc_GHDR_2432_MONOMER, CXIVA_08860, CXIVA_11710, CXIVA_24340, CXIVA_24360, CXIVA_24350, CXIVA_17540, MetaCyc_GHDR_1798_MONOMER

Subsystem: Phenylalanine, tyrosine and tryptophan biosynthesis